Nucleotide salvage pathway in Staphylococcus aureus M1010
Subsystem of AGORA2 Staphylococcus aureus M1010, a genome-scale metabolic model of Staphylococcus aureus M1010, version 2.01. It holds 4 reactions and 4 genes.

reaction | equation | compartment | EC | gene rule | PMID
ADPT: Adenine Phosphoribosyltransferase | Adenine + 5-Phospho-alpha-D-ribose 1-diphosphate → AMP + Diphosphate | cytosol | 2.4.2.7, 2.4.2.8 | U53_RS09665 | -
GUAPRT: Guanine Phosphoribosyltransferase | Guanine + 5-Phospho-alpha-D-ribose 1-diphosphate → GMP + Diphosphate | cytosol | 2.4.2.22, 2.4.2.7, 2.4.2.8 | U53_RS17360 | -
HXPRT: Hypoxanthine Phosphoribosyltransferase (Hypoxanthine) | Hypoxanthine + 5-Phospho-alpha-D-ribose 1-diphosphate → IMP + Diphosphate | cytosol | 2.4.2.8 | U53_RS17360 | -
UPPRT: uracil phosphoribosyltransferase | 5-Phospho-alpha-D-ribose 1-diphosphate + uracil → Diphosphate + UMP | cytosol | 2.4.2.9 | (U53_RS07515 or U53_RS12070) and U53_RS07515 | -

Genes: U53_RS09665, U53_RS17360, U53_RS07515, U53_RS12070